One subsystem of 3C02 (sirno/niche_expansion_data), a genome-scale metabolic model of an organism or community that the file does not name: 4 reactions and 4 genes.
The model file names no subsystems; reactions are grouped by the subsystem or pathway that their identifiers have in BiGG, VMH, KEGG or MetaCyc, so a group may be only a fragment of its pathway.

- Starch -> Dextrin in the extracellular space. Alpha amylase (EC 3.2.1.1), encoded by SEED_fig_666_1483_peg_2302.
- 2 Glyoxylate + H+ -> CO2 + 2 Hydroxy 3 oxopropanoate in the cytosol. Glyoxalate carboligase (EC 4.1.1.47), no gene assigned.
- (R)-Glycerate + Nicotinamide adenine dinucleotide <-> H+ + Nicotinamide adenine dinucleotide - reduced + 2 Hydroxy 3 oxopropanoate in the cytosol. 2 hydroxy 3 oxopropionate reductase  NAD (EC 1.1.1, 1.1.1.60), encoded by SEED_fig_666_1483_peg_4453.
- H2O + Salicin 6-phosphate -> D-Glucose 6-phosphate + 2 Hydroxymethyl phenol in the cytosol. Salicin 6 phosphate glucohydrolase (EC 3.2.1.86), encoded by SEED_fig_666_1483_peg_1045 or SEED_fig_666_1483_peg_3179.

Subsystem: Carbohydrates and related molecules